Ubiquinone and other terpenoid-quinone biosynthesis in Mitsuokella multacida (metagenomic species pangenome msp_0482)
Subsystem of Gut microbiome atlas model msp_0482, a genome-scale metabolic model of Mitsuokella multacida (metagenomic species pangenome msp_0482). It holds 13 reactions.
The model file names no subsystems; reactions are grouped by the subsystem or pathway that their identifiers have in BiGG, VMH, KEGG or MetaCyc, so a group may be only a fragment of its pathway.

1. L-Tyrosine:2-oxoglutarate aminotransferase, EC 2.6.1.1, 2.6.1.1, 2.6.1.9, 2.6.1.5, 2.6.1.57, 2.6.1.9
   2-Oxoglutarate + L-Tyrosine ⇌ L-Glutamate + p-hydroxyphenylpyruvate  (cytosol)

2. 2-octaprenyl-6-hydroxyphenol methylase, EC 2.1.1.64
   S-Adenosyl-L-methionine + 2-Octaprenyl-6-hydroxyphenol → S-Adenosyl-homocysteine + H+ + 2-Octaprenyl-6-methoxyphenol  (cytosol)

3. 3-demethylubiquinone-9 3-o-methyltransferase, EC 2.1.1.64
   S-Adenosyl-L-methionine + 2-Octaprenyl-3-methyl-5-hydroxy-6-methoxy-1,4-benzoquinone ⇌ S-Adenosyl-homocysteine + Ubiquinone-8  (cytosol)

4. S-adenosyl-L-methionine:3-polyprenylcatechol 1-O-methyltransferase, EC 2.1.1.-
   S-Adenosyl-L-methionine + 3-Polyprenylcatechol ⇌ S-Adenosyl-homocysteine + 2-Polyprenyl-6-methoxyphenol  (cytosol)

5. rxn03397, EC 2.1.1.-
   S-Adenosyl-L-methionine + 2-Octaprenyl-6-methoxy-1,4-benzoquinone → S-Adenosyl-homocysteine + H+ + 2-Octaprenyl-3-methyl-6-methoxy-1,4-benzoquinone  (cytosol)

6. Hydroxybenzoate octaprenyltransferase, EC 2.5.1.-
   4-Hydroxybenzoate + Farnesylfarnesylgeraniol → PPi + 3-Octaprenyl-4-hydroxybenzoate  (cytosol)

7. Octaprenyl-hydroxybenzoate decarboxylase, EC 4.1.1.-
   H+ + 3-Octaprenyl-4-hydroxybenzoate → CO2 + 2-Octaprenylphenol  (cytosol)

8. rxn04674, EC 2.1.1.-
   S-Adenosyl-L-methionine + Demethylphylloquinone → S-Adenosyl-homocysteine + H+ + Vitamin K1  (cytosol)

9. s-adenosylmethione:2-demethylmenaquinol methyltransferase, EC 2.1.1.-
   S-Adenosyl-L-methionine + H+ + 2dmmq7 → S-Adenosyl-homocysteine + mql7  (cytosol)

10. rxn07332, EC 2.1.1.-, 2.1.1.295
   S-Adenosyl-L-methionine + 2-Methyl-6-phytylquinol → S-Adenosyl-homocysteine + H+ + 2,3-Dimethyl-5-phytylquinol  (cytosol)

11. rxn07333, EC 5.5.1.24
   2,3-Dimethyl-5-phytylquinol → gamma-Tocopherol  (cytosol)

12. rxn07334
   2-Methyl-6-phytylquinol → delta-Tocopherol  (cytosol)

13. rxn11642, EC 4.1.1.-
   CO2 + 2-Polyprenylphenol ⇌ H+ + 4-Hydroxy-3-polyprenylbenzoate  (cytosol)